Path2Models BMID000000140643: Glucosinolate biosynthesis
Organism: Terriglobus saanensis (strain ATCC BAA-1853 / DSM 23119 / SP1PR4)
3 reactions and 2 genes.
The model assigns no subsystems; reactions are grouped by the KEGG pathway of their KEGG reaction, so a group may be only a fragment of its pathway. Arrows are two-way because the pipeline did not curate directions.

reaction | equation | compartment | EC | gene rule | PMID
MNXR32586_i: L-Valine:2-oxoglutarate aminotransferase | 3-methyl-2-oxobutanoate + L-glutamate ⇌ L-valine zwitterion + 2-oxoglutarate | intracellular | 2.6.1.42, 2.6.1.6 | AciPR4_3164 or MetaCyc_GHYY_3205_MONOMER | -
MNXR31743_i: L-Isoleucine:2-oxoglutarate aminotransferase | 2-oxoglutarate + L-isoleucine zwitterion ⇌ (S)-3-methyl-2-oxovalerate + L-glutamate | intracellular | 2.6.1.42, 2.6.1.67 | AciPR4_3164 or MetaCyc_GHYY_3205_MONOMER | -
MNXR31792_i: L-Leucine:2-oxoglutarate aminotransferase | 4-methyl-2-oxopentanoate + L-glutamate ⇌ L-leucine zwitterion + 2-oxoglutarate | intracellular | 2.6.1.42, 2.6.1.6, 2.6.1.67 | AciPR4_3164 or MetaCyc_GHYY_3205_MONOMER | -

Genes: AciPR4_3164, MetaCyc_GHYY_3205_MONOMER